MetaCyc:phytyl diphosphate biosynthesis in Arabidopsis thaliana
Subsystem of ArabidopsisCoreModel (emilpaulitz/PCM), a genome-scale metabolic model of Arabidopsis thaliana. It holds 3 reactions and 10 genes.

1. dihydrogeranylgeranyl-diphosphate:NADP+ oxidoreductase, EC 1.3.1.-
   4 H+ + NADPH + Geranylgeranyl_diphosphate → NADP+ + Dihydrogeranylgeranyl diphosphate  (chloroplast)
   Genes: POR C [At1g03630] or AT1G15710 [At1g15710] or AOR [At1g23740] or AT1G74470 [At1g74470] or MOD1 [At2g05990] or PYD1 [At3g17810] or AT4G13010 [At4g13010] or PORB [At4g27440] or PCB2 [At5g18660] or PORA [At5g54190]
   Note: Imported from aragem model, gpr from Uniprot

2. tetrahydrogeranylgeranyl-diphosphate:NADP+ oxidoreductase, EC 1.3.1.-
   H+ + NADPH + Dihydrogeranylgeranyl diphosphate → NADP+ + Tetrahydrogeranylgeranyl diphosphate  (chloroplast)
   Genes: POR C [At1g03630] or AT1G15710 [At1g15710] or AOR [At1g23740] or AT1G74470 [At1g74470] or MOD1 [At2g05990] or PYD1 [At3g17810] or AT4G13010 [At4g13010] or PORB [At4g27440] or PCB2 [At5g18660] or PORA [At5g54190]
   Note: Imported from aragem model, gpr from Uniprot

3. phytyl-diphosphate:NADP+ oxidoreductase, EC 1.3.1.-
   NADPH + Tetrahydrogeranylgeranyl diphosphate → 2 H+ + NADP+ + [PR010401] Phytyl_diphosphate  (chloroplast)
   Genes: POR C [At1g03630] or AT1G15710 [At1g15710] or AOR [At1g23740] or AT1G74470 [At1g74470] or MOD1 [At2g05990] or PYD1 [At3g17810] or AT4G13010 [At4g13010] or PORB [At4g27440] or PCB2 [At5g18660] or PORA [At5g54190]
   Note: Imported from aragem model, gpr from Uniprot

Genes: POR C, AT1G15710, AOR, AT1G74470, MOD1, PYD1, AT4G13010, PORB, PCB2, PORA